Lipopolysaccharide Biosynthesis / Recycling in an organism or community that the file does not name
Subsystem of 166 (SBRG/bigg_models), a genome-scale metabolic model of an organism or community that the file does not name. It holds 56 reactions and 43 genes.

1. Core oligosaccharide lipid A transport via ABC system (periplasm) (COLIPAabcpp)
   H2O [cytosol] + core oligosaccharide lipid A [cytosol] + ATP [cytosol] => H+ [cytosol] + ADP [cytosol] + Phosphate [cytosol] + core oligosaccharide lipid A [periplasm]
   Genes: UM146_12980

2. Lipid A core kinase (periplasm) (COLIPAKpp)
   Undecaprenyl diphosphate + core oligosaccharide lipid A => Undecaprenyl phosphate + core oligosaccharide lipid A diphosphate  (periplasm)
   Genes: UM146_05920

3. Core oligosaccharide lipid A diphosphate transport via ABC system (periplasm to extracellular) (COLIPAPabctex)
   H2O [cytosol] + ATP [cytosol] + core oligosaccharide lipid A diphosphate [periplasm] => core oligosaccharide lipid A diphosphate [extracellular] + ADP [cytosol] + H+ [cytosol] + Phosphate [cytosol]
   Genes: UM146_00380 and UM146_00375 and UM146_00385 and UM146_21565 and UM146_21570

4. Undecaprenyl phosphate transport (cytoplasm to periplasm) (UDCPPtppi)
   Undecaprenyl phosphate [periplasm] => Undecaprenyl phosphate [cytosol]

5. Undecaprenyl phosphate-L-Ara4FN transferase (UPLA4FNT)
   Undecaprenyl phosphate + uridine 5''-diphospho-{beta}-4-deoxy-4-formamido-L-arabinose => undecaprenyl phosphate-4-amino-4-formyl-L-arabinose + UDP  (cytosol)
   Genes: UM146_05530

6. Undecaprenyl phosphate-L-Ara4FN formylase (UPLA4FNF)
   undecaprenyl phosphate-4-amino-4-formyl-L-arabinose + H2O => Formate + undecaprenyl phosphate-4-amino-4-deoxy-L-arabinose  (cytosol)
   Genes: UM146_05520

7. Transport (cytoplasm to periplasm) (ULA4Ntppi)
   undecaprenyl phosphate-4-amino-4-deoxy-L-arabinose [cytosol] => undecaprenyl phosphate-4-amino-4-deoxy-L-arabinose [periplasm]
   Genes: UM146_05510 and UM146_05505

8. LA4NTpp
   undecaprenyl phosphate-4-amino-4-deoxy-L-arabinose + core oligosaccharide lipid A => Undecaprenyl phosphate + 4-Amino-4-deoxy-L-arabinose modified core oligosaccharide lipid A  (periplasm)
   Genes: UM146_05515

9. Arabinose modified core oligosaccharide lipid A transport via ABC system (periplasm to extracellular) (ACOLIPAabctex)
   H2O [cytosol] + ATP [cytosol] + 4-Amino-4-deoxy-L-arabinose modified core oligosaccharide lipid A [periplasm] => H+ [cytosol] + ADP [cytosol] + Phosphate [cytosol] + 4-Amino-4-deoxy-L-arabinose modified core oligosaccharide lipid A [extracellular]
   Genes: UM146_00380 and UM146_00375 and UM146_00385 and UM146_21565 and UM146_21570

10. Core oligosaccharide lipid A transport via ABC system (periplasm to extracellular) (COLIPAabctex)
   ATP [cytosol] + H2O [cytosol] + core oligosaccharide lipid A [periplasm] => H+ [cytosol] + ADP [cytosol] + Phosphate [cytosol] + core oligosaccharide lipid A [extracellular]
   Genes: UM146_00380 and UM146_00375 and UM146_00385 and UM146_21565 and UM146_21570

11. Core oligosaccharide lipid A:hexadecanoate transferase (n-C16:0) (extracellular membrane) (LIPAHT2ex)
   H+ + core oligosaccharide lipid A + Hexadecanoate (n-C16:0) => hepta-acylated core oligosaccharide lipid A (E. coli) + H2O  (extracellular)
   Genes: UM146_14400

12. Enterobacterial common antigen transferase (flippase, cytoplasm to periplasm) (ECAtpp)
   Undecaprenyl-diphospho N-acetylglucosamine-N-acetylmannosaminuronate-N-acetamido-4,6-dideoxy-D-galactose [cytosol] => Undecaprenyl-diphospho N-acetylglucosamine-N-acetylmannosaminuronate-N-acetamido-4,6-dideoxy-D-galactose [periplasm]
   Genes: UM146_19100

13. Enterobacterial common antigen polymerase (periplasm) (ECAP1pp)
   2 Undecaprenyl-diphospho N-acetylglucosamine-N-acetylmannosaminuronate-N-acetamido-4,6-dideoxy-D-galactose => Undecaprenyl diphosphate + H+ + (enterobacterial common antigen)x2 undecaprenyl-diphosphate  (periplasm)
   Genes: UM146_19110 and UM146_19065

14. Enterobacterial common antigen polymerase (periplasm) (ECAP2pp)
   (enterobacterial common antigen)x2 undecaprenyl-diphosphate + Undecaprenyl-diphospho N-acetylglucosamine-N-acetylmannosaminuronate-N-acetamido-4,6-dideoxy-D-galactose => Undecaprenyl diphosphate + (enterobacterial common antigen)x3 undecaprenyl-diphosphate + H+  (periplasm)
   Genes: UM146_19110 and UM146_19065

15. Enterobacterial common antigen polymerase (periplasm) (ECAP3pp)
   Undecaprenyl-diphospho N-acetylglucosamine-N-acetylmannosaminuronate-N-acetamido-4,6-dideoxy-D-galactose + (enterobacterial common antigen)x3 undecaprenyl-diphosphate => Undecaprenyl diphosphate + (enterobacterial common antigen)x4 undecaprenyl-diphosphate + H+  (periplasm)
   Genes: UM146_19110 and UM146_19065

16. Enterobacterial common antigen (x4) core oligosaccharide lipid A transport via ABC system (periplasm to extracellular) (ECA4COLIPAabctex)
   (enterobacterial common antigen)x4 core oligosaccharide lipid A [periplasm] + H2O [cytosol] + ATP [cytosol] => H+ [cytosol] + ADP [cytosol] + Phosphate [cytosol] + (enterobacterial common antigen)x4 core oligosaccharide lipid A [extracellular]
   Genes: UM146_00380 and UM146_00375 and UM146_00385 and UM146_21565 and UM146_21570

17. Glucosyltransferase I (LPS core synthesis) (GLCTR1)
   UDPglucose + inner core oligosaccharide lipid A (E coli) => H+ + glucosyl-inner core oligosaccharide lipid A + UDP  (cytosol)
   Genes: UM146_18310

18. KDO(2)-lipid IV A transport via ABC system (periplasm to extracellular) (K2L4Aabctex)
   H2O [cytosol] + KDO(2)-lipid IV(A) [periplasm] + ATP [cytosol] => H+ [cytosol] + ADP [cytosol] + Phosphate [cytosol] + KDO(2)-lipid IV(A) [extracellular]
   Genes: UM146_00380 and UM146_00375 and UM146_00385 and UM146_21565 and UM146_21570

19. 3-deoxy -D-manno-octulosonic -acid 8-phosphate synthase (KDOPS), EC 2.5.1.55
   D-Arabinose 5-phosphate + Phosphoenolpyruvate + H2O => 3-Deoxy-D-manno-octulosonate 8-phosphate + Phosphate  (cytosol)
   Genes: UM146_10985

20. 3-deoxy-manno-octulosonate-8-phosphatase (KDOPP), EC 3.1.3.45
   H2O + 3-Deoxy-D-manno-octulosonate 8-phosphate => Phosphate + 3-Deoxy-D-manno-2-octulosonate  (cytosol)
   Genes: UM146_00390

21. 3-deoxy-manno-octulosonate cytidylyltransferase (KDOCT2), EC 2.7.7.38
   3-Deoxy-D-manno-2-octulosonate + CTP => Diphosphate + CMP-3-deoxy-D-manno-octulosonate  (cytosol)
   Genes: UM146_12960

22. 3-deoxy-D-manno-octulosonic acid transferase (MOAT), EC 2.4.99.12
   CMP-3-deoxy-D-manno-octulosonate + 2,3,2'3'-Tetrakis(beta-hydroxymyristoyl)-D-glucosaminyl-1,6-beta-D-glucosamine 1,4'-bisphosphate => H+ + KDO-lipid IV(A) + CMP  (cytosol)
   Genes: UM146_18320

23. 3-deoxy-D-manno-octulosonic acid transferase (MOAT2), EC 2.4.99.13
   KDO-lipid IV(A) + CMP-3-deoxy-D-manno-octulosonate => H+ + KDO(2)-lipid IV(A) + CMP  (cytosol)
   Genes: UM146_18320

24. Endotoxin Synthesis (lauroyl transferase) (EDTXS1), EC 2.3.1.241
   Dodecanoyl-ACP (n-C12:0ACP) + KDO(2)-lipid IV(A) => acyl carrier protein + KDO(2)-lipid IV(A) with laurate  (cytosol)
   Genes: UM146_12060

25. UDP-N-acetylglucosamine acyltransferase (UAGAAT), EC 2.3.1.129
   (R)-3-Hydroxytetradecanoyl-[acyl-carrier protein] + UDP-N-acetyl-D-glucosamine <=> UDP-3-O-(3-hydroxytetradecanoyl)-N-acetylglucosamine + acyl carrier protein  (cytosol)
   Genes: UM146_11855 and UM146_23710

26. UDP-3-O-acetylglucosamine deacetylase (UHGADA), EC 3.5.1.108
   H2O + UDP-3-O-(3-hydroxytetradecanoyl)-N-acetylglucosamine => UDP-3-O-(3-hydroxytetradecanoyl)-D-glucosamine + Acetate  (cytosol)
   Genes: UM146_23265

27. UDP-3-O-(3-hydroxymyristoyl)glucosamine acyltransferase (U23GAAT), EC 2.3.1.191
   (R)-3-Hydroxytetradecanoyl-[acyl-carrier protein] + UDP-3-O-(3-hydroxytetradecanoyl)-D-glucosamine => H+ + UDP-2,3-bis(3-hydroxytetradecanoyl)glucosamine + acyl carrier protein  (cytosol)
   Genes: UM146_23700

28. Lipid A disaccaride synthase (LPADSS), EC 2.4.1.182
   2,3-Bis(3-hydroxytetradecanoyl)-beta-D-glucosaminyl 1-phosphate + UDP-2,3-bis(3-hydroxytetradecanoyl)glucosamine => H+ + Lipid A Disaccharide + UDP  (cytosol)
   Genes: UM146_23715

29. Tetraacyldisaccharide 4'kinase (TDSK), EC 2.7.1.130
   ATP + Lipid A Disaccharide => H+ + ADP + 2,3,2'3'-Tetrakis(beta-hydroxymyristoyl)-D-glucosaminyl-1,6-beta-D-glucosamine 1,4'-bisphosphate  (cytosol)
   Genes: UM146_12975

30. UDP-sugar hydrolase (USHD), EC 3.6.1.54
   UDP-2,3-bis(3-hydroxytetradecanoyl)glucosamine + H2O => UMP + 2 H+ + 2,3-Bis(3-hydroxytetradecanoyl)-beta-D-glucosaminyl 1-phosphate  (cytosol)
   Genes: UM146_14735

31. Endotoxin Synthesis (myristoyl transferase) (EDTXS2), EC 2.3.1.243
   KDO(2)-lipid IV(A) with laurate + Myristoyl-ACP (n-C14:0ACP) => KDO(2)-lipid (A) + acyl carrier protein  (cytosol)
   Genes: UM146_07875

32. Heptosyltransferase I (LPS core synthesis) (HEPT1), EC 2.4
   ADP-L-glycero-D-manno-heptose + KDO(2)-lipid (A) => H+ + ADP + heptosyl-kdo2-lipidA  (cytosol)
   Genes: UM146_18265

33. Heptosyltransferase II (LPS core synthesis) (HEPT2), EC 2
   ADP-L-glycero-D-manno-heptose + heptosyl-kdo2-lipidA => H+ + ADP + heptosyl-heptosyl-kdo2-lipidA  (cytosol)
   Genes: UM146_18260

34. LPS heptose kinase I (LPS core synthesis) (HEPK1)
   heptosyl-heptosyl-kdo2-lipidA + ATP => H+ + ADP + phospho-heptosyl-heptosyl-kdo2-lipidA  (cytosol)
   Genes: UM146_18305

35. Heptosyltransferase III (LPS core synthesis) (HEPT3)
   ADP-L-glycero-D-manno-heptose + phospho-heptosyl-heptosyl-kdo2-lipidA => H+ + ADP + heptosyl-phospho-heptosyl-heptosyl-kdo2-lipidA  (cytosol)
   Genes: UM146_18315

36. Lipid A transport via ABC system (periplasm) (LIPAabcpp)
   KDO(2)-lipid (A) [cytosol] + H2O [cytosol] + ATP [cytosol] => ADP [cytosol] + H+ [cytosol] + KDO(2)-lipid (A) [periplasm] + Phosphate [cytosol]
   Genes: UM146_12980

37. Lipid A transport via ABC system (periplasm to extracellular) (LIPAabctex)
   H2O [cytosol] + KDO(2)-lipid (A) [periplasm] + ATP [cytosol] => H+ [cytosol] + ADP [cytosol] + KDO(2)-lipid (A) [extracellular] + Phosphate [cytosol]
   Genes: UM146_00380 and UM146_00375 and UM146_00385 and UM146_21565 and UM146_21570

38. Lipid A:hexadecanoate transferase (n-C16:0) (extracellular membrane) (LIPAHTex)
   H+ + KDO(2)-lipid (A) + Hexadecanoate (n-C16:0) => hepta-acylated KDO(2)-lipid (A) + H2O  (extracellular)
   Genes: UM146_14400

39. Phosphoethanolamine transferase (c-C16:1) (PETNT161pp)
   phosphatidylethanolamine (dihexadec-9enoyl, n-C16:1) + KDO(2)-lipid (A) => phosphoethanolamine KDO(2)-lipid (A) + 1,2-Diacyl-sn-glycerol (dihexadec-9-enoyl, n-C16:1)  (periplasm)
   Genes: UM146_17900

40. Phosphoethanolamine lipid A transport via ABC system (periplasm to extracellular) (ENLIPAabctex)
   phosphoethanolamine KDO(2)-lipid (A) [periplasm] + H2O [cytosol] + ATP [cytosol] => H+ [cytosol] + ADP [cytosol] + phosphoethanolamine KDO(2)-lipid (A) [extracellular] + Phosphate [cytosol]
   Genes: UM146_00380 and UM146_00375 and UM146_00385 and UM146_21565 and UM146_21570

41. Phosphoethanolamine transferase (c-C16:1) (PETNT181pp)
   phosphatidylethanolamine (dioctadec-11-enoyl, n-C18:1) + KDO(2)-lipid (A) => 1,2-Diacyl-sn-glycerol (dioctadec-11-enoyl, n-C18:1) + phosphoethanolamine KDO(2)-lipid (A)  (periplasm)
   Genes: UM146_17900

42. Endotoxin Synthesis (palmitoleoyl ACP) (EDTXS3)
   cis-hexadec-9-enoyl-[acyl-carrier protein] (n-C16:1) + KDO(2)-lipid IV(A) => KDO(2)-lipid IV(A) with palmitoleoyl + acyl carrier protein  (cytosol)
   Genes: UM146_04710

43. Endotoxin Synthesis (myristoyl transferase) (EDTXS4)
   KDO(2)-lipid IV(A) with palmitoleoyl + Myristoyl-ACP (n-C14:0ACP) => acyl carrier protein + cold adapted KDO(2)-lipid (A)  (cytosol)
   Genes: UM146_07875

44. Lipid (cold) A transport via ABC system (periplasm) (LIPACabcpp)
   cold adapted KDO(2)-lipid (A) [cytosol] + H2O [cytosol] + ATP [cytosol] => H+ [cytosol] + ADP [cytosol] + Phosphate [cytosol] + cold adapted KDO(2)-lipid (A) [periplasm]
   Genes: UM146_12980

45. Cold lipid A transport via ABC system (periplasm to extracellular) (CLIPAabctex)
   H2O [cytosol] + ATP [cytosol] + cold adapted KDO(2)-lipid (A) [periplasm] => H+ [cytosol] + ADP [cytosol] + Phosphate [cytosol] + cold adapted KDO(2)-lipid (A) [extracellular]
   Genes: UM146_00380 and UM146_00375 and UM146_00385 and UM146_21565 and UM146_21570

46. O16 antigen (x4) core oligosaccharide lipid A transport via ABC system (periplasm to extracellular) (O16A4COLIPAabctex)
   H2O [cytosol] + ATP [cytosol] + (O16 antigen)x4 core oligosaccharide lipid A [periplasm] => H+ [cytosol] + (O16 antigen)x4 core oligosaccharide lipid A [extracellular] + Phosphate [cytosol] + ADP [cytosol]
   Genes: UM146_00380 and UM146_00375 and UM146_00385 and UM146_21565 and UM146_21570

47. Rhamanosyl-N-acetylglucosamyl-undecaprenyl diphosphate O-acetyltransferase (LPS O16 antigen biosynthesis) (O16AT)
   Acetyl-CoA + rhamanosyl-N-acetylglucosamyl-undecaprenyl diphosphate => O-acetyl-rhamanosyl-N-acetylglucosamyl-undecaprenyl diphosphate + CoA  (cytosol)
   Genes: wbbJ

48. Glucosyltransferase II (LPS O16 antigen biosynthesis) (O16GLCT2)
   galactofuranosyl-glucosyl-O-acetyl-rhamanosyl-N-acetylglucosamyl-undecaprenyl diphosphate + UDPglucose => H+ + O16 antigen undecaprenyl diphosphate + UDP  (cytosol)

49. Sedoheptulose 7-phosphate isomerase (S7PI), EC 5.3.1.28
   Sedoheptulose 7-phosphate => D-Glycero-D-manno-heptose 7-phosphate  (cytosol)
   Genes: UM146_16095

50. D-glycero-D-manno-heptose 7-phosphate kinase (GMHEPK)
   ATP + D-Glycero-D-manno-heptose 7-phosphate => H+ + ADP + D-Glycero-D-manno-heptose 1,7-bisphosphate  (cytosol)
   Genes: UM146_01040

51. D-glycero-D-manno-heptose 1,7-bisphosphate phosphatase (GMHEPPA)
   D-Glycero-D-manno-heptose 1,7-bisphosphate + H2O => D-Glycero-D-manno-heptose 1-phosphate + Phosphate  (cytosol)
   Genes: UM146_23810

52. D-glycero-D-manno-hepose 1-phosphate adenyltransferase (GMHEPAT), EC 2.7.7.70
   H+ + D-Glycero-D-manno-heptose 1-phosphate + ATP => Diphosphate + ADP-D-glycero-D-manno-heptose  (cytosol)
   Genes: UM146_01040

53. ADP-D-glycero-D-manno-heptose epimerase (AGMHE), EC 5.1.3.20
   ADP-D-glycero-D-manno-heptose => ADP-L-glycero-D-manno-heptose  (cytosol)
   Genes: UM146_18255

54. UDP-glucuronate C-4'' decarboxylase (UDPGDC), EC 1.1.1.305
   NAD+ + UDP-D-glucuronate => NADH + UDP-4-keto-pyranose + CO2  (cytosol)
   Genes: UM146_05525

55. UDP-4''-ketopentose:UDP-4-amino-4-deoxy-L-arabinose aminotransferase (UDPKAAT), EC 2.6.1.87
   UDP-4-keto-pyranose + L-Glutamate <=> 2-Oxoglutarate + uridine 5''-diphospho-{beta}-4-deoxy-4-amino-L-arabinose  (cytosol)
   Genes: UM146_05535

56. UDP-L-Ara4N formyltransferase (ULA4NFT), EC 2.1.2.13
   10-Formyltetrahydrofolate + uridine 5''-diphospho-{beta}-4-deoxy-4-amino-L-arabinose => H+ + 5,6,7,8-Tetrahydrofolate + uridine 5''-diphospho-{beta}-4-deoxy-4-formamido-L-arabinose  (cytosol)
   Genes: UM146_05525